Glycine and Serine Metabolism in an organism or community that the file does not name
Subsystem of ST32116_grampos_2022gapclosed (jeremymchacon/comets_protocols), a genome-scale metabolic model of an organism or community that the file does not name. It holds 10 reactions and 16 genes.
The model file names no subsystems; reactions are grouped by the subsystem or pathway that their identifiers have in BiGG, VMH, KEGG or MetaCyc, so a group may be only a fragment of its pathway.

- NADP+ + D-Serine <-> 2-Aminomalonate semialdehyde + H+ + NADPH in the cytosol. D-serine dehydrogenase, encoded by ST2774272943.
- NADP+ + L-Serine <-> 2-Aminomalonate semialdehyde + H+ + NADPH in the cytosol. L-serine dehydrogenase (EC 1.1.1.276), encoded by G_ST2774272943 or ST2774276530.
- ATP + (R)-Glycerate -> D-Glycerate 2-phosphate + ADP + H+ in the cytosol. Glycerate kinase (EC 2.7.1.31), encoded by ST2774275523.
- 3-Phospho-D-glycerate + NAD+ -> 3-Phosphohydroxypyruvate + H+ + NADH in the cytosol. Phosphoglycerate dehydrogenase (EC 1.1.1.95), encoded by G_ST2774270309 or ST2774270315 or ST2774274828.
- 3-Phosphohydroxypyruvate + L-Glutamate -> 2-Oxoglutarate + O-Phospho-L-serine in the cytosol. Phosphoserine transaminase (EC 2.6.1.52), encoded by ST2774273831.
- H2O + O-Phospho-L-serine -> Phosphate + L-Serine in the cytosol. Phosphoserine phosphatase (L-serine) (EC 3.1.3.3), encoded by G_ST2774271606 or ST2774272970.
- L-Serine + 5,6,7,8-Tetrahydrofolate <-> Glycine + H2O + 5,10-Methylenetetrahydrofolate in the cytosol. Glycine hydroxymethyltransferase, reversible (EC 2.1.2.1), encoded by G_ST2774274200 or ST2774274778.
- Acetyl-CoA + Glycine <-> L-2-Amino-3-oxobutanoate + CoA in the cytosol. Glycine C-acetyltransferase (EC 2.3.1.37), encoded by ST2774270791.
- L-Serine -> Ammonium + Pyruvate in the cytosol. L-serine deaminase (EC 4.3.1.19), encoded by G_ST2774274293 or ST2774274777.
- NAD+ + L-Threonine -> L-2-Amino-3-oxobutanoate + H+ + NADH in the cytosol. L-threonine dehydrogenase (EC 1.1.1.103), encoded by ST2774270792.

Genes: ST2774272943, G_ST2774274200, ST2774274778, ST2774270791, ST2774275523, G_ST2774272943, ST2774276530, G_ST2774270309, ST2774270315, ST2774274828, ST2774273831, G_ST2774271606, ST2774272970, G_ST2774274293, ST2774274777, ST2774270792